guanosine nucleotides degradation II in an organism or community that the file does not name
Subsystem of 1_base (AuReMe/MeneVal), a genome-scale metabolic model of an organism or community that the file does not name. It holds 4 reactions and 14 genes.

1. Guanosine 5'-monophosphate phosphohydrolase (RXN-7609)
   GMP + H2O → guanosine + phosphate  (cytosol)
   Genes: (c3311) or (c0600) or (c5454) or (c2832) or (c4898) or (c4895) or (c0750) or (c4896 and c4898 and c4895)

2. guanosine hydrolase (RXN0-366)
   guanosine + H2O → guanine + D-ribofuranose  (cytosol)
   Genes: c2696

3. Guanine deaminase (GUANINE-DEAMINASE-RXN)
   H+ + H2O + guanine → ammonium + xanthine  (cytosol)
   Genes: c3461

4. Xanthine dehydrogenase (RXN0-901)
   H2O + xanthine + NAD+ ⇌ H+ + urate + NADH  (cytosol)
   Genes: (c3444) or (c3445) or (c3446) or (c3453)